Pathway: Metabolic pathways - Salmonella enterica subsp. enterica serovar Enteritidis EC20090531 (part 7 of 10)
KEGG pathway senq01100
Organism: Salmonella enterica subsp. enterica serovar Enteritidis EC20090531 (Prokaryotes > Bacteria > Enterobacteria > Salmonella)
Projected from a reference pathway through KEGG orthologs, so not all of it need apply to this organism.

## Further reactions
  N-Acetyl-D-glucosamine <=> N-Acetyl-D-glucosamine 6-phosphate. ATP + N-Acetyl-D-glucosamine <=> ADP + N-Acetyl-D-glucosamine 6-phosphate (R01201, EC 2.7.1.59). Catalysed by N-acetylglucosamine kinase: AU40_10585.
  L-Ornithine <=> Putrescine. L-Ornithine <=> Putrescine + CO2 (R00670, EC 4.1.1.17). Catalysed by ornithine decarboxylase: AU40_03805, AU40_16940.
  Hexadecanoic acid <=> Palmitoyl-CoA. ATP + Hexadecanoic acid + CoA <=> AMP + Palmitoyl-CoA + Diphosphate (R01280, EC 6.2.1.3). Catalysed by long-chain-fatty-acid---CoA ligase: AU40_07070.
  Ubiquinone + NADH + H+ => Ubiquinol + NAD+. Ubiquinone + NADH + H+ + 4 H+ <=> Ubiquinol + NAD+ + 4 H+ (R11945, EC 7.1.1.2). Catalysed by NADH-quinone oxidoreductase subunit A: AU40_13075; NADH-quinone oxidoreductase subunit B: AU40_13070; NADH-quinone oxidoreductase subunit E: AU40_13060; NADH-quinone oxidoreductase subunit F: AU40_13055; NADH-quinone oxidoreductase subunit G: AU40_13050; NADH-quinone oxidoreductase subunit H: AU40_13045; NADH-quinone oxidoreductase subunit I: AU40_13040; NADH-quinone oxidoreductase subunit J: AU40_13035; NADH-quinone oxidoreductase subunit K: AU40_13030; NADH-quinone oxidoreductase subunit L: AU40_13025; NADH-quinone oxidoreductase subunit M: AU40_13020; NADH-quinone oxidoreductase subunit N: AU40_13015; NADH-quinone oxidoreductase subunit C/D: AU40_13065.
  D-Ribose 5-phosphate <=> 5-Phospho-alpha-D-ribose 1-diphosphate. ATP + D-Ribose 5-phosphate <=> AMP + 5-Phospho-alpha-D-ribose 1-diphosphate (R01049, EC 2.7.6.1). Catalysed by ribose-phosphate pyrophosphokinase: AU40_07285.
  2-Oxoadipate <=> Glutaryl-CoA. 2-Oxoadipate + CoA + NAD+ <=> Glutaryl-CoA + CO2 + NADH + H+ (R01933, EC 1.2.1.-). Catalysed by dihydrolipoyl dehydrogenase: AU40_00920; 2-oxoglutarate dehydrogenase E2 component (dihydrolipoamide succinyltransferase): AU40_03935.
  Malonyl-[acyl-carrier protein] + Hexadecanoyl-[acp] <=> 3-Oxostearoyl-[acp]. Hexadecanoyl-[acp] + Malonyl-[acyl-carrier protein] <=> 3-Oxostearoyl-[acp] + Acyl-carrier protein + CO2 (R07762, EC 2.3.1.179, 2.3.1.41). Catalysed by 3-oxoacyl-[acyl-carrier-protein] synthase I: AU40_13370; 3-oxoacyl-[acyl-carrier-protein] synthase II: AU40_10715.
  3-Oxostearoyl-[acp] <=> (3R)-3-Hydroxyoctadecanoyl-[acyl-carrier protein]. 3-Oxostearoyl-[acp] + NADPH + H+ <=> (3R)-3-Hydroxyoctadecanoyl-[acyl-carrier protein] + NADP+ (R07763, EC 1.1.1.100). Catalysed by 3-oxoacyl-[acyl-carrier protein] reductase: fabG.
  (3R)-3-Hydroxyoctadecanoyl-[acyl-carrier protein] <=> (2E)-Octadecenoyl-[acp]. (3R)-3-Hydroxyoctadecanoyl-[acyl-carrier protein] <=> (2E)-Octadecenoyl-[acp] + H2O (R07764, EC 2.3.1.-, 4.2.1.-). Catalysed by 3-hydroxyacyl-[acyl-carrier-protein] dehydratase: AU40_01325.
  (2E)-Octadecenoyl-[acp] <=> Octadecanoyl-[acyl-carrier protein]. (2E)-Octadecenoyl-[acp] + NADH + H+ <=> Octadecanoyl-[acyl-carrier protein] + NAD+ (R07765, EC 1.3.1.9). Catalysed by enoyl-[acyl-carrier protein] reductase I: AU40_07760.
  Octanoic acid <=> [Lipoyl-carrier protein E2]-N6-octanoyl-L-lysine. ATP + Octanoic acid + Lipoyl-carrier protein E2 <=> [Lipoyl-carrier protein E2]-N6-octanoyl-L-lysine + AMP + Diphosphate (R12429, EC 6.3.1.20). Catalysed by lipoate---protein ligase: lplA (AU40_25015).
  Retinol <=> Retinal. Retinol + NAD+ <=> Retinal + NADH + H+ (R02124, EC 1.1.1.1). Catalysed by S-(hydroxymethyl)glutathione dehydrogenase / alcohol dehydrogenase: AU40_08290; alcohol dehydrogenase, propanol-preferring: adhP (AU40_08630).
  CoA <=> Acyl-carrier protein. CoA + Apo-[acyl-carrier protein] <=> Adenosine 3',5'-bisphosphate + Acyl-carrier protein (R01625, EC 2.7.8.7, 2.7.8.-). Catalysed by holo-[acyl-carrier protein] synthase: acpS (AU40_14565); enterobactin synthetase component D / holo-[acyl-carrier protein] synthase: AU40_03115; 4'-phosphopantetheinyl transferase: AU40_19565.
  Acyl-carrier protein <=> Pantetheine 4'-phosphate. Acyl-carrier protein + H2O <=> Pantetheine 4'-phosphate + Apo-[acyl-carrier protein] (R01623, EC 3.1.4.14). Catalysed by acyl carrier protein phosphodiesterase: AU40_02185.
  Pantetheine 4'-phosphate <=> Dephospho-CoA. Dephospho-CoA + H2O <=> Pantetheine 4'-phosphate + AMP (R03036, EC 3.6.1.9). Catalysed by nucleoside triphosphate diphosphatase: mazG (AU40_15975).
  Acetoacetyl-CoA <=> Acetoacetate. Acetoacetyl-CoA + Acetate <=> Acetoacetate + Acetyl-CoA (R01359, EC 2.8.3.8). Catalysed by acetate CoA-transferase: AU40_09745.
  (S)-3-Hydroxybutanoyl-CoA <=> (R)-3-Hydroxybutanoyl-CoA (R03276, EC 5.1.2.3). Catalysed by 3-hydroxyacyl-CoA dehydrogenase / enoyl-CoA hydratase / 3-hydroxybutyryl-CoA epimerase: fadJ; 3-hydroxyacyl-CoA dehydrogenase / enoyl-CoA hydratase / 3-hydroxybutyryl-CoA epimerase / enoyl-CoA isomerase: fadB.
  3-Oxopropanoate <=> beta-Alanine. beta-Alanine + 2-Oxoglutarate <=> 3-Oxopropanoate + L-Glutamate (R00908, EC 2.6.1.19). Catalysed by 4-aminobutyrate aminotransferase / (S)-3-amino-2-methylpropionate transaminase / 5-aminovalerate transaminase: AU40_15065.
  Propanoyl-CoA <=> Propanoyl phosphate. Propanoyl-CoA + Orthophosphate <=> Propanoyl phosphate + CoA (R00921, EC 2.3.1.222, 2.3.1.8). Catalysed by phosphate acetyltransferase: AU40_13150; phosphate propanoyltransferase: AU40_11575.
  Propanoyl-CoA <=> 2-Methylacetoacetyl-CoA. Propanoyl-CoA + Acetyl-CoA <=> CoA + 2-Methylacetoacetyl-CoA (R00927, EC 2.3.1.16). Catalysed by acetyl-CoA acyltransferase: fadI, fadA.
  2,5-Dichloro-4-oxohex-2-enedioate <=> 2,5-Dichloro-carboxymethylenebut-2-en-4-olide. 2,5-Dichloro-carboxymethylenebut-2-en-4-olide + H2O <=> 2,5-Dichloro-4-oxohex-2-enedioate (R06835, EC 3.1.1.45). Catalysed by carboxymethylenebutenolidase: AU40_21710.
  Fumarate <=> L-Aspartate. L-Aspartate <=> Fumarate + Ammonia (R00490, EC 4.3.1.1). Catalysed by aspartate ammonia-lyase: aspA (AU40_23660).
  L-Glutamate <=> L-Glutamine. L-Glutamine + H2O <=> L-Glutamate + Ammonia (R00256, EC 3.5.1.2, 6.3.5.5). Catalysed by glutaminase: AU40_08830; carbamoyl-phosphate synthase large subunit: carB; carbamoyl-phosphate synthase small subunit: AU40_00360.
  2-Oxoglutaramate <=> 2-Oxoglutarate. 2-Oxoglutaramate + H2O <=> 2-Oxoglutarate + Ammonia (R00269, EC 3.5.1.3). Catalysed by omega-amidase: AU40_01670.
  L-Glutamate <=> D-Glutamate (R00260, EC 5.1.1.3). Catalysed by glutamate racemase: AU40_22660.
  2-Oxoglutarate <=> L-Glutamate. 2 L-Glutamate + NADP+ <=> L-Glutamine + 2-Oxoglutarate + NADPH + H+ (R00114, EC 1.4.1.13). Catalysed by glutamate synthase (NADPH) large chain: gltB; glutamate synthase (NADPH) small chain: AU40_18160.
  L-Glutamate <=> (S)-1-Pyrroline-5-carboxylate. (S)-1-Pyrroline-5-carboxylate + NAD+ + 2 H2O <=> L-Glutamate + NADH + H+ (R00707, EC 1.2.1.88). Catalysed by RHH-type transcriptional regulator, proline utilization regulon repressor / proline dehydrogenase / delta 1-pyrroline-5-carboxylate dehydrogenase: putA.
  2-Oxoglutarate <=> L-Glutamate. L-Glutamate + NAD+ + H2O <=> 2-Oxoglutarate + Ammonia + NADH + H+ (R00243, EC 1.4.1.3). Catalysed by glutamate dehydrogenase (NAD(P)+): AU40_07195.
  Glyoxylate <=> 2-Hydroxy-3-oxopropanoate. 2 Glyoxylate <=> 2-Hydroxy-3-oxopropanoate + CO2 (R00013, EC 4.1.1.47). Catalysed by tartronate-semialdehyde synthase: AU40_02800.
  2-Hydroxy-3-oxopropanoate <=> 2-Dehydro-3-deoxy-D-glucarate. 2-Hydroxy-3-oxopropanoate + Pyruvate <=> 2-Dehydro-3-deoxy-D-glucarate (R03277, EC 4.1.2.20). Catalysed by 2-dehydro-3-deoxyglucarate aldolase: AU40_17730.
  Glyoxylate <=> Glycolate. Glycolate + NADP+ <=> Glyoxylate + NADPH + H+ (R00465, EC 1.1.1.79). Catalysed by glyoxylate/hydroxypyruvate/2-ketogluconate reductase: AU40_19945; glyoxylate/hydroxypyruvate reductase: ghrA.
  (4R)-4-Hydroxy-2-oxoglutarate <=> L-erythro-4-Hydroxyglutamate. L-erythro-4-Hydroxyglutamate + 2-Oxoglutarate <=> (4R)-4-Hydroxy-2-oxoglutarate + L-Glutamate (R05052, EC 2.6.1.1). Catalysed by aspartate aminotransferase: AU40_05205.
  L-erythro-4-Hydroxyglutamate <=> L-1-Pyrroline-3-hydroxy-5-carboxylate. L-1-Pyrroline-3-hydroxy-5-carboxylate + NAD+ + 2 H2O <=> L-erythro-4-Hydroxyglutamate + NADH + H+ (R04444, EC 1.2.1.88). Catalysed by RHH-type transcriptional regulator, proline utilization regulon repressor / proline dehydrogenase / delta 1-pyrroline-5-carboxylate dehydrogenase: putA.
  L-erythro-4-Hydroxyglutamate <=> L-1-Pyrroline-3-hydroxy-5-carboxylate. L-1-Pyrroline-3-hydroxy-5-carboxylate + NADP+ + 2 H2O <=> L-erythro-4-Hydroxyglutamate + NADPH + H+ (R04445, EC 1.2.1.88). Catalysed by RHH-type transcriptional regulator, proline utilization regulon repressor / proline dehydrogenase / delta 1-pyrroline-5-carboxylate dehydrogenase: putA.
  L-erythro-4-Hydroxyglutamate <=> L-4-Hydroxyglutamate semialdehyde. L-erythro-4-Hydroxyglutamate + NADH + H+ <=> L-4-Hydroxyglutamate semialdehyde + NAD+ + H2O (R05051, EC 1.2.1.88). Catalysed by RHH-type transcriptional regulator, proline utilization regulon repressor / proline dehydrogenase / delta 1-pyrroline-5-carboxylate dehydrogenase: putA.
  Pyridoxine <=> Pyridoxine phosphate. ATP + Pyridoxine <=> ADP + Pyridoxine phosphate (R01909, EC 2.7.1.35). Catalysed by pyridoxine kinase: AU40_09255, pdxK (AU40_13760).
  Hydroxypyruvate <=> 2-Hydroxy-3-oxopropanoate (R01394, EC 5.3.1.22). Catalysed by hydroxypyruvate isomerase: AU40_02805.
  Glycine <=> L-2-Amino-3-oxobutanoic acid. Acetyl-CoA + Glycine <=> CoA + L-2-Amino-3-oxobutanoic acid (R00371, EC 2.3.1.29). Catalysed by glycine C-acetyltransferase: AU40_20315.
  Glycine <=> L-Threonine. L-Threonine <=> Glycine + Acetaldehyde (R00751, EC 4.1.2.48). Catalysed by threonine aldolase: AU40_04845.
  L-Threonine <=> L-2-Amino-3-oxobutanoic acid. L-Threonine + NAD+ <=> L-2-Amino-3-oxobutanoic acid + NADH + H+ (R01465, EC 1.1.1.103). Catalysed by threonine 3-dehydrogenase: tdh (AU40_20310).
  Ammonia <=> Hydroxylamine. Ammonia + NAD+ + H2O <=> Hydroxylamine + NADH + H+ (R00143, EC 1.7.99.1). Catalysed by hydroxylamine reductase: AU40_04860.
  Ammonia <=> Carbamoyl phosphate. ATP + Ammonia + HCO3- <=> ADP + Carbamoyl phosphate + H2O (R00150, EC 2.7.2.2). Catalysed by carbamate kinase: AU40_02875, AU40_24330.
  Carbamoyl phosphate + Oxamate <=> Oxalureate. Carbamoyl phosphate + Oxamate <=> Orthophosphate + Oxalureate (R02937, EC 2.1.3.5). Catalysed by oxamate carbamoyltransferase subunit AllF: AU40_02860.
  L-Aspartate <=> D-Aspartate (R00491, EC 5.1.1.13). Catalysed by aspartate racemase: AU40_24660.
  Pyruvate <=> (S)-Lactate. (S)-Lactate + 2 Ferricytochrome c <=> Pyruvate + 2 Ferrocytochrome c + 2 H+ (R00196, EC 1.1.2.3). Catalysed by L-lactate dehydrogenase (cytochrome): lldD (AU40_20225).
  Acetate <=> Acetyl adenylate. ATP + Acetate <=> Diphosphate + Acetyl adenylate (R00316, EC 6.2.1.1). Catalysed by acetyl-CoA synthetase: AU40_23380.
  Acetyl adenylate <=> Acetyl-CoA. Acetyl adenylate + CoA <=> AMP + Acetyl-CoA (R00236, EC 6.2.1.1). Catalysed by acetyl-CoA synthetase: AU40_23380.
  Acetaldehyde <=> Acetate. Acetaldehyde + NADP+ + H2O <=> Acetate + NADPH + H+ (R00711, EC 1.2.1.-). Catalysed by aldehyde dehydrogenase: AU40_20145.
  Acetaldehyde <=> Phosphonoacetaldehyde. Phosphonoacetaldehyde + H2O <=> Acetaldehyde + Orthophosphate (R00747, EC 3.11.1.1). Catalysed by phosphonoacetaldehyde hydrolase: AU40_02345.
  Acetyl phosphate <=> Acetate. Acetyl phosphate + H2O <=> Acetate + Orthophosphate (R00317, EC 3.6.1.7). Catalysed by acylphosphatase: AU40_05495.
  Pyruvate <=> Acetyl-CoA. Acetyl-CoA + Formate <=> CoA + Pyruvate (R00212, EC 2.3.1.54). Catalysed by formate C-acetyltransferase: AU40_05060, AU40_17680.
  Pyruvate <=> (R)-Lactate. (R)-Lactate + NAD+ <=> Pyruvate + NADH + H+ (R00704, EC 1.1.1.28). Catalysed by D-lactate dehydrogenase (quinone): AU40_12230; D-lactate dehydrogenase: AU40_08180.
  Pyruvate <=> L-Cysteine. L-Cysteine + H2O <=> Hydrogen sulfide + Pyruvate + Ammonia (R00782, EC 4.4.1.13). Catalysed by cysteine-S-conjugate beta-lyase: AU40_17210; cysteine-S-conjugate beta-lyase: AU40_08680.
  L-Cystine <=> Thiocysteine. L-Cystine + H2O <=> Pyruvate + Ammonia + Thiocysteine (R02408, EC 4.4.1.13). Catalysed by cysteine-S-conjugate beta-lyase: AU40_17210; cysteine-S-conjugate beta-lyase: AU40_08680.
  L-Cysteate <=> 3-Sulfopyruvate. L-Cysteate + 2-Oxoglutarate <=> 3-Sulfopyruvate + L-Glutamate (R02433, EC 2.6.1.1). Catalysed by aspartate aminotransferase: AU40_05205.
  D-Alanine <=> D-Alanyl-D-alanine. ATP + 2 D-Alanine <=> ADP + Orthophosphate + D-Alanyl-D-alanine (R01150, EC 6.3.2.4). Catalysed by D-alanine-D-alanine ligase: ddl (AU40_00760), AU40_02060.
  Pyruvate <=> Mercaptopyruvate. Mercaptopyruvate + Thioredoxin <=> Hydrogen sulfide + Pyruvate + Thioredoxin disulfide (R03105, EC 2.8.1.2). Catalysed by thiosulfate/3-mercaptopyruvate sulfurtransferase: sseA (AU40_14310).
  L-Cysteine <=> D-Cysteine (R00903, EC 5.1.1.10). Catalysed by amino-acid racemase: AU40_16355.
  D-Cysteine <=> Pyruvate. D-Cysteine + H2O <=> Hydrogen sulfide + Ammonia + Pyruvate (R01874, EC 4.4.1.15). Catalysed by D-cysteine desulfhydrase: AU40_06125.
  Pyruvate <=> Acetate. Pyruvate + Ubiquinone + H2O <=> Acetate + Ubiquinol + CO2 (R03145, EC 1.2.5.1). Catalysed by pyruvate dehydrogenase (quinone): AU40_04850.
  3-Sulfinylpyruvate <=> 3-Sulfino-L-alanine. 3-Sulfino-L-alanine + 2-Oxoglutarate <=> 3-Sulfinylpyruvate + L-Glutamate (R02619, EC 2.6.1.1). Catalysed by aspartate aminotransferase: AU40_05205.
  L-Cysteine + [Enzyme]-cysteine <=> [Enzyme]-S-sulfanylcysteine. [Enzyme]-cysteine + L-Cysteine <=> [Enzyme]-S-sulfanylcysteine + L-Alanine (R07460, EC 2.8.1.7). Catalysed by cysteine desulfurase: AU40_14380.
  Pyruvate <=> (R)-Lactate. (R)-Lactate + Quinone <=> Pyruvate + Hydroquinone (R11591, EC 1.1.5.12). Catalysed by D-lactate dehydrogenase (quinone): AU40_12230.
  Mercaptopyruvate <=> L-Cysteine. L-Cysteine + 2-Oxoglutarate <=> Mercaptopyruvate + Glutamate (R00896, EC 2.6.1.1). Catalysed by aspartate aminotransferase: AU40_05205.
  Methylglyoxal <=> Hydroxyacetone. Methylglyoxal + NADPH + H+ <=> Hydroxyacetone + NADP+ (R02528, EC 1.1.1.-). Catalysed by NADP-dependent alcohol dehydrogenase: AU40_17230.
  Methylglyoxal <=> Hydroxyacetone. Methylglyoxal + NADH + H+ <=> Hydroxyacetone + NAD+ (R10718, EC 1.1.1.-). Catalysed by methylglyoxal reductase: AU40_10135.
  Phosphoenolpyruvate <=> Pyruvate. Nucleoside triphosphate + Pyruvate <=> NDP + Phosphoenolpyruvate (R02320, EC 2.7.1.40). Catalysed by pyruvate kinase: AU40_06480, AU40_09635.
  Oxaloacetate <=> L-Aspartate. L-Aspartate + H2O + Oxygen <=> Oxaloacetate + Ammonia + Hydrogen peroxide (R00357, EC 1.4.3.16). Catalysed by L-aspartate oxidase: AU40_14635.
  Oxaloacetate <=> Pyruvate. Oxaloacetate + 2 Sodium cation <=> Pyruvate + CO2 + 2 Sodium cation (R12212, EC 7.2.4.2). Catalysed by oxaloacetate decarboxylase (Na+ extruding) subunit alpha: AU40_00300, AU40_04105, AU40_18280; oxaloacetate decarboxylase (Na+ extruding) subunit gamma: AU40_00305, AU40_04100, AU40_18285; carboxybiotin decarboxylase: AU40_00295, AU40_04110, AU40_18275.
  L-Threonine <=> L-Threonine O-3-phosphate. L-Threonine + ATP <=> L-Threonine O-3-phosphate + ADP (R06531, EC 2.7.1.177). Catalysed by L-threonine kinase: AU40_11630.
  L-Threonine O-3-phosphate <=> D-1-Aminopropan-2-ol O-phosphate. L-Threonine O-3-phosphate <=> D-1-Aminopropan-2-ol O-phosphate + CO2 (R06530, EC 4.1.1.81). Catalysed by threonine-phosphate decarboxylase: AU40_03460.
  2-Oxoglutarate <=> Succinyl-CoA. 2-Oxoglutarate + CoA + NAD+ <=> Succinyl-CoA + CO2 + NADH + H+ (R08549, EC 1.2.1.105). Catalysed by 2-oxoglutarate dehydrogenase E1 component: AU40_03930; dihydrolipoyl dehydrogenase: AU40_00920; 2-oxoglutarate dehydrogenase E2 component (dihydrolipoamide succinyltransferase): AU40_03935.
  D-Glutamate <=> D-Glutamine. D-Glutamine + H2O <=> D-Glutamate + Ammonia (R01579, EC 3.5.1.2). Catalysed by glutaminase: AU40_08830.
  L-Glutamine <=> D-Glutamine (R00579, EC 5.1.1.10). Catalysed by amino-acid racemase: AU40_16355.
  (3S)-Citramalyl-CoA <=> Itaconyl-CoA. (3S)-Citramalyl-CoA <=> Itaconyl-CoA + H2O (R02491, EC 4.2.1.56). Catalysed by itaconyl-CoA hydratase: AU40_16975.
  Succinate semialdehyde <=> 2,4-Dihydroxyhept-2-enedioate. Succinate semialdehyde + Pyruvate <=> 2,4-Dihydroxyhept-2-enedioate (R01647, EC 4.1.2.52). Catalysed by 4-hydroxy-2-oxoheptanedioate aldolase: AU40_05610.
  4-Hydroxybutanoic acid <=> Succinate semialdehyde. 4-Hydroxybutanoic acid + NAD+ <=> Succinate semialdehyde + NADH + H+ (R01644, EC 1.1.1.61). Catalysed by 4-hydroxybutyrate dehydrogenase / sulfolactaldehyde 3-reductase: AU40_22020.
  2-Methylpropanoyl-CoA <=> 2-Methylprop-2-enoyl-CoA. 2-Methylpropanoyl-CoA + Acceptor <=> 2-Methylprop-2-enoyl-CoA + Reduced acceptor (R02661, EC 1.3.8.7). Catalysed by acyl-CoA dehydrogenase: AU40_04630.
  2-Methylprop-2-enoyl-CoA <=> (S)-3-Hydroxyisobutyryl-CoA. 2-Methylprop-2-enoyl-CoA + H2O <=> (S)-3-Hydroxyisobutyryl-CoA (R04224, EC 4.2.1.17). Catalysed by 3-hydroxyacyl-CoA dehydrogenase / enoyl-CoA hydratase / 3-hydroxybutyryl-CoA epimerase: fadJ; 3-hydroxyacyl-CoA dehydrogenase / enoyl-CoA hydratase / 3-hydroxybutyryl-CoA epimerase / enoyl-CoA isomerase: fadB.
  (S)-Methylmalonate semialdehyde <=> L-3-Aminoisobutanoate. L-3-Aminoisobutanoate + 2-Oxoglutarate <=> (S)-Methylmalonate semialdehyde + L-Glutamate (R04188, EC 2.6.1.22). Catalysed by 4-aminobutyrate aminotransferase / (S)-3-amino-2-methylpropionate transaminase / 5-aminovalerate transaminase: AU40_15065.
  (9Z,12Z,15Z)-Octadecatrienoic acid <=> Phosphatidylcholine. Phosphatidylcholine + H2O <=> 1-Acyl-sn-glycero-3-phosphocholine + (9Z,12Z,15Z)-Octadecatrienoic acid (R07859, EC 3.1.1.4). Catalysed by phospholipase A1/A2: AU40_21645.
  (9Z,12Z,15Z)-Octadecatrienoic acid <=> Phosphatidylcholine. Phosphatidylcholine + H2O <=> 2-Acyl-sn-glycero-3-phosphocholine + (9Z,12Z,15Z)-Octadecatrienoic acid (R07860, EC 3.1.1.32). Catalysed by phospholipase A1/A2: AU40_21645.
  D-Phenylalanine <=> Phenylpyruvate. D-Phenylalanine + H2O + Quinone <=> Phenylpyruvate + Ammonia + Hydroquinone (R01374, EC 1.4.5.1). Catalysed by D-amino-acid dehydrogenase: AU40_07150.
  Phenylacetic acid <=> Phenylacetaldehyde. Phenylacetaldehyde + NAD+ + H2O <=> Phenylacetic acid + NADH + H+ (R02536, EC 1.2.1.39). Catalysed by phenylacetaldehyde dehydrogenase: AU40_17030.
  2,5-Dihydroxybenzoate <=> Maleylpyruvate. 2,5-Dihydroxybenzoate + Oxygen <=> Maleylpyruvate (R02656, EC 1.13.11.4). Catalysed by gentisate 1,2-dioxygenase: AU40_12285.
  3-Fumarylpyruvate <=> Fumarate + Pyruvate. 3-Fumarylpyruvate + H2O <=> Fumarate + Pyruvate (R01085, EC 3.7.1.20). Catalysed by fumarylpyruvate hydrolase: AU40_12280.
  L-Phenylalanine <=> N-Acetyl-L-phenylalanine. Acetyl-CoA + L-Phenylalanine <=> CoA + N-Acetyl-L-phenylalanine (R00693, EC 2.3.1.53). Catalysed by L-phenylalanine/L-methionine N-acetyltransferase: AU40_19370.
  L-Phenylalanine <=> 2-Phenylacetamide. L-Phenylalanine + Oxygen <=> 2-Phenylacetamide + CO2 (R00698, EC 1.11.1.21). Catalysed by catalase-peroxidase: AU40_22535.
  4-Hydroxyphenylacetaldehyde <=> 4-Hydroxyphenylacetate. 4-Hydroxyphenylacetaldehyde + NAD+ + H2O <=> 4-Hydroxyphenylacetate + NADH + H+ (R02695, EC 1.2.1.39). Catalysed by phenylacetaldehyde dehydrogenase: AU40_17030.
  4-Hydroxyphenylacetate <=> 3,4-Dihydroxyphenylacetate. 4-Hydroxyphenylacetate + Oxygen + NADH + H+ <=> 3,4-Dihydroxyphenylacetate + NAD+ + H2O (R02698, EC 1.14.14.9). Catalysed by 4-hydroxyphenylacetate 3-monooxygenase: AU40_05575; flavin reductase (NADH): hpaC.
  Mandelonitrile <=> Prunasin. Prunasin + H2O <=> Mandelonitrile + D-Glucose (R02558, EC 3.2.1.21). Catalysed by beta-glucosidase: AU40_12215.
  Prunasin <=> Amygdalin. Prunasin + D-Glucose <=> Amygdalin + H2O (R02985, EC 3.2.1.21). Catalysed by beta-glucosidase: AU40_12215.
  Quercetin <=> Isoquercitrin. Isoquercitrin + H2O <=> Quercetin + beta-D-Glucose (R13065, EC 3.2.1.21). Catalysed by beta-glucosidase: AU40_12215.
  4-Coumaryl alcohol <=> p-Hydroxyphenyl lignin (R04007, EC 1.11.1.21). Catalysed by catalase-peroxidase: AU40_22535.
  Coniferyl alcohol <=> Guaiacyl lignin (R02596, EC 1.11.1.21). Catalysed by catalase-peroxidase: AU40_22535.
  Sinapyl alcohol <=> Syringyl lignin (R03919, EC 1.11.1.21). Catalysed by catalase-peroxidase: AU40_22535.
  Itaconate <=> Itaconyl-CoA. ATP + Itaconate + CoA <=> ADP + Orthophosphate + Itaconyl-CoA (R02404, EC 6.2.1.5). Catalysed by succinyl-CoA synthetase alpha subunit: AU40_03950; succinyl-CoA synthetase beta subunit: sucC.
  Itaconate <=> Itaconyl-CoA. Succinyl-CoA + Itaconate <=> Succinate + Itaconyl-CoA (R02407, EC 2.8.3.-). Catalysed by itaconate CoA-transferase: AU40_16970.
  Glycerone phosphate <=> Methylglyoxal. Glycerone phosphate <=> Methylglyoxal + Orthophosphate (R01016, EC 4.2.3.3). Catalysed by methylglyoxal synthase: mgsA (AU40_05450).
  D-Ribulose 5-phosphate <=> D-Ribulose. ATP + D-Ribulose <=> ADP + D-Ribulose 5-phosphate (R01526, EC 2.7.1.16). Catalysed by L-ribulokinase: AU40_00580.
  GTP <=> GMP. GTP + H2O <=> GMP + Diphosphate (R00426, EC 3.6.1.9). Catalysed by nucleoside triphosphate diphosphatase: mazG.
  GTP <=> Guanosine 3'-diphosphate 5'-triphosphate. ATP + GTP <=> AMP + Guanosine 3'-diphosphate 5'-triphosphate (R00429, EC 2.7.6.5). Catalysed by GTP pyrophosphokinase: relA (AU40_16015); GTP diphosphokinase / guanosine-3',5'-bis(diphosphate) 3'-diphosphatase: AU40_20495.
  Guanosine 3'-diphosphate 5'-triphosphate <=> Guanosine 3',5'-bis(diphosphate). Guanosine 3'-diphosphate 5'-triphosphate + H2O <=> Guanosine 3',5'-bis(diphosphate) + Orthophosphate (R03409, EC 3.6.1.11, 3.6.1.40). Catalysed by exopolyphosphatase / guanosine-5'-triphosphate,3'-diphosphate pyrophosphatase: AU40_14125, AU40_21410.
  Guanosine 3',5'-bis(diphosphate) <=> GDP. Guanosine 3',5'-bis(diphosphate) + H2O <=> GDP + Diphosphate (R00336, EC 3.1.7.2). Catalysed by GTP diphosphokinase / guanosine-3',5'-bis(diphosphate) 3'-diphosphatase: AU40_20495.
  GDP <=> GTP. GTP + Pyruvate <=> GDP + Phosphoenolpyruvate (R00430, EC 2.7.1.40). Catalysed by pyruvate kinase: AU40_06480, AU40_09635.
  GTP <=> 3',5'-Cyclic GMP. GTP <=> 3',5'-Cyclic GMP + Diphosphate (R00434, EC 4.6.1.1). Catalysed by adenylate cyclase, class 1: cyaA (AU40_21555).
  GMP <=> Guanosine. ATP + Guanosine <=> ADP + GMP (R01228, EC 2.7.1.73). Catalysed by inosine kinase: AU40_02660.
  Guanine <=> GMP. GMP + Diphosphate <=> Guanine + 5-Phospho-alpha-D-ribose 1-diphosphate (R01229, EC 2.4.2.22, 2.4.2.8). Catalysed by hypoxanthine phosphoribosyltransferase: AU40_01015; xanthine phosphoribosyltransferase: AU40_01720.
  Xanthine <=> Xanthosine 5'-phosphate. Xanthosine 5'-phosphate + Diphosphate <=> Xanthine + 5-Phospho-alpha-D-ribose 1-diphosphate (R02142, EC 2.4.2.22, 2.4.2.8). Catalysed by hypoxanthine phosphoribosyltransferase: AU40_01015; xanthine phosphoribosyltransferase: AU40_01720.
  Xanthosine 5'-phosphate <=> Xanthosine. Xanthosine 5'-phosphate + H2O <=> Xanthosine + Orthophosphate (R02719, EC 3.1.3.5). Catalysed by 5'-nucleotidase: AU40_03670; 5'/3'-nucleotidase: surE.
  Xanthosine <=> Xanthine. Xanthosine + Orthophosphate <=> Xanthine + alpha-D-Ribose 1-phosphate (R02297, EC 2.4.2.1). Catalysed by purine-nucleoside phosphorylase: AU40_13675; purine-nucleoside phosphorylase: deoD; purine/pyrimidine-nucleoside phosphorylase: AU40_02115.
  dGTP <=> dGMP. dGTP + H2O <=> dGMP + Diphosphate (R01855, EC 3.6.1.-). Catalysed by XTP/dITP diphosphohydrolase: AU40_16885.
  dGTP <=> Deoxyguanosine. dGTP + H2O <=> Deoxyguanosine + Triphosphate (R01856, EC 3.1.5.1). Catalysed by dGTPase: AU40_01220.
  Deoxyguanosine <=> dGMP. dGMP + H2O <=> Deoxyguanosine + Orthophosphate (R01968, EC 3.1.3.5, 3.1.3.89). Catalysed by 5'-nucleotidase: AU40_03670; 5'/3'-nucleotidase: surE; 5'-deoxynucleotidase: AU40_13110.
  Deoxyguanosine <=> Guanine. Deoxyguanosine + Orthophosphate <=> Guanine + 2-Deoxy-D-ribose 1-phosphate (R01969, EC 2.4.2.1). Catalysed by purine-nucleoside phosphorylase: AU40_13675; purine-nucleoside phosphorylase: deoD.
  GTP <=> dGTP. GTP + Formate <=> dGTP + CO2 + H2O (R11633, EC 1.1.98.6). Catalysed by ribonucleoside-triphosphate reductase (formate): AU40_24250.
  Dihydrofolate <=> Folate. Dihydrofolate + NAD+ <=> Folate + NADH + H+ (R02235, EC 1.5.1.3). Catalysed by dihydrofolate reductase: folA.
  Folate <=> Tetrahydrofolate. Tetrahydrofolate + 2 NAD+ <=> Folate + 2 NADH + 2 H+ (R00937, EC 1.5.1.3). Catalysed by dihydrofolate reductase: folA.
  Tetrahydrofolate <=> 10-Formyltetrahydrofolate. 10-Formyltetrahydrofolate + H2O <=> Formate + Tetrahydrofolate (R00944, EC 3.5.1.10). Catalysed by formyltetrahydrofolate deformylase: AU40_07435.
  Folinic acid <=> 5,10-Methenyltetrahydrofolate. ATP + Folinic acid + H+ <=> ADP + Orthophosphate + 5,10-Methenyltetrahydrofolate (R02301, EC 6.3.3.2). Catalysed by 5-formyltetrahydrofolate cyclo-ligase: AU40_16635.
  Tetrahydrofolate <=> 10-Formyltetrahydrofolate. L-Methionyl-tRNA + 10-Formyltetrahydrofolate <=> Tetrahydrofolate + N-Formylmethionyl-tRNA (R03940, EC 2.1.2.9). Catalysed by methionyl-tRNA formyltransferase: fmt (AU40_18615).
  Tetrahydrofolate <=> 5,10-Methenyltetrahydrofolate. 5'-Phosphoribosylglycinamide + 5,10-Methenyltetrahydrofolate + H2O <=> 5'-Phosphoribosyl-N-formylglycinamide + Tetrahydrofolate (R04326, EC 2.1.2.2). Catalysed by phosphoribosylglycinamide formyltransferase 1: purN.
  Folate <=> Tetrahydrofolate. Tetrahydrofolate + 2 NADP+ <=> Folate + 2 NADPH + 2 H+ (R00940, EC 1.5.1.3). Catalysed by dihydrofolate reductase: folA.
  Dihydrofolate <=> Folate. Dihydrofolate + NADP+ <=> Folate + NADPH + H+ (R02236, EC 1.5.1.3). Catalysed by dihydrofolate reductase: folA.
  Hydrogen sulfide <=> Thiosulfate. Thiosulfate + Menaquinol <=> Sulfite + Hydrogen sulfide + Menaquinone (R10149, EC 1.8.5.5). Catalysed by thiosulfate reductase / polysulfide reductase chain A: AU40_11665; thiosulfate reductase electron transport protein: AU40_11660; thiosulfate reductase cytochrome b subunit: AU40_11655.
  Thiosulfate <=> Sulfite. Thiosulfate + Cyanide ion <=> Sulfite + Thiocyanate (R01931, EC 2.8.1.1). Catalysed by thiosulfate/3-mercaptopyruvate sulfurtransferase: sseA; thiosulfate sulfurtransferase: glpE (AU40_19255); thiosulfate sulfurtransferase: AU40_07825.
  P1,P4-Bis(5'-adenosyl)tetraphosphate <=> ADP. P1,P4-Bis(5'-adenosyl)tetraphosphate + H2O <=> 2 ADP (R00125, EC 3.6.1.41). Catalysed by bis(5'-nucleosyl)-tetraphosphatase (symmetrical): apaH (AU40_00500).
  AMP <=> Adenine. AMP + H2O <=> Adenine + D-Ribose 5-phosphate (R00182, EC 3.2.2.4). Catalysed by AMP nucleosidase: AU40_11380; pyrimidine/purine-5'-nucleotide nucleosidase: AU40_16085.
  Adenosine <=> Adenine. Adenosine + Orthophosphate <=> Adenine + alpha-D-Ribose 1-phosphate (R01561, EC 2.4.2.1). Catalysed by purine-nucleoside phosphorylase: AU40_13675; purine-nucleoside phosphorylase: deoD; purine-nucleoside/S-methyl-5'-thioadenosine phosphorylase / adenosine deaminase: AU40_14740; purine/pyrimidine-nucleoside phosphorylase: AU40_02115.
  AMP <=> Adenine. AMP + Diphosphate <=> Adenine + 5-Phospho-alpha-D-ribose 1-diphosphate (R00190, EC 2.4.2.7). Catalysed by adenine phosphoribosyltransferase: AU40_02615.
